KBase model GCF_000226625.1: Cysteine and methionine metabolism
Organism: Taylorella asinigenitalis MCE3
10 reactions and 7 genes.
The model file names no subsystems; reactions are grouped by the subsystem or pathway that their identifiers have in BiGG, VMH, KEGG or MetaCyc, so a group may be only a fragment of its pathway.

1. acetyl-CoA:L-serine O-acetyltransferase, EC 2.3.1.30
   Acetyl-CoA + L-Serine => CoA + O-Acetyl-L-serine  (cytosol)
   Genes: TASI_RS00965

2. O3-acetyl-L-serine:hydrogen-sulfide 2-amino-2-carboxyethyltransferase, EC 2.5.1.47, 2.5.1.65
   H2S + O-Acetyl-L-serine => Acetate + L-Cysteine  (cytosol)
   Genes: TASI_RS03480

3. O4-succinyl-L-homoserine:hydrogen sulfide S-(3-amino-3-carboxypropyl)transferase, EC 2.5.1.-, 2.5.1.48
   H2S + O-Succinyl-L-homoserine => Succinate + Homocysteine  (cytosol)
   Genes: TASI_RS04565

4. S-Adenosyl-L-homocysteine hydrolase, EC 3.3.1.1
   H2O + S-Adenosyl-homocysteine <=> Homocysteine + Adenosine  (cytosol)
   Genes: TASI_RS06880

5. 5-Methyltetrahydrofolate:L-homocysteine S-methyltransferase, EC 2.1.1.13
   Homocysteine + 5-Methyltetrahydrofolate => L-Methionine + Tetrahydrofolate  (cytosol)

6. ATP:L-methionine S-adenosyltransferase, EC 2.5.1.6
   H2O + ATP + L-Methionine => Phosphate + PPi + S-Adenosyl-L-methionine + H+  (cytosol)
   Genes: TASI_RS06885

7. L-methionine:oxidized-thioredoxin S-oxidoreductase, EC 1.8.4.13, 1.8.4.14
   H2O + L-Methionine + trdox <=> L-Methionine S-oxide + trdrd  (cytosol)
   Genes: TASI_RS07155

8. O-acetyl-L-homoserine acetate-lyase (L-homocysteine forming)
   H2S2O3 + O-Acetyl-L-homoserine + trdrd => Acetate + H+ + Sulfite + Homocysteine + trdox  (cytosol)
   Genes: TASI_RS04565

9. Acetyl-CoA:L-homoserine O-acetyltransferase, EC 2.3.1.31
   Acetyl-CoA + L-Homoserine => CoA + O-Acetyl-L-homoserine  (cytosol)
   Genes: TASI_RS06915

10. O-acetyl-L-homoserine:hydrogen sulfide S-(3-amino-3-carboxypropyl)transferase, EC 2.5.1.49, 4.2.99.10
   H2S + O-Acetyl-L-homoserine => Acetate + Homocysteine  (cytosol)
   Genes: TASI_RS04565